Tyrosine, Tryptophan, and Phenylalanine Metabolism in an organism or community that the file does not name
Subsystem of YT_bin_39_pep (JianfengLiu1/Biohydrogen_GEMs_iMeta), a genome-scale metabolic model of an organism or community that the file does not name. It holds 16 reactions and 18 genes.
The model file names no subsystems; reactions are grouped by the subsystem or pathway that their identifiers have in BiGG, VMH, KEGG or MetaCyc, so a group may be only a fragment of its pathway.

1. 3-deoxy-D-arabino-heptulosonate 7-phosphate synthetase (DDPA), EC 2.5.1.54
   D-Erythrose 4-phosphate + H2O + Phosphoenolpyruvate -> 2-Dehydro-3-deoxy-D-arabino-heptonate 7-phosphate + Phosphate  (cytosol)
   Genes: YT_bin_39_GM001167
   Rhea 14717, 14718; KEGG R01826; MetaNetX MNXR97218

2. 3-dehydroquinate synthase (DHQS), EC 4.2.3.4
   2-Dehydro-3-deoxy-D-arabino-heptonate 7-phosphate -> 3-Dehydroquinate + Phosphate  (cytosol)
   Genes: YT_bin_39_GM001410
   Rhea 21968, 21969; KEGG R03083; MetaNetX MNXR97447

3. 3-dehydroquinate dehydratase, irreversible (DHQTi), EC 4.2.1.10
   3-Dehydroquinate -> 3-Dehydroshikimate + H2O  (cytosol)
   Genes: YT_bin_39_GM000236
   Rhea 21096, 21097; KEGG R03084; MetaNetX MNXR97449

4. Shikimate dehydrogenase (SHK3Dr), EC 1.1.1.25, 1.1.1.282
   3-Dehydroshikimate + H+ + Nicotinamide adenine dinucleotide phosphate - reduced <-> Nicotinamide adenine dinucleotide phosphate + Shikimate  (cytosol)
   Genes: YT_bin_39_GM001219
   Rhea 17737, 17738; KEGG R02413; MetaNetX MNXR104378

5. Shikimate kinase (SHKK), EC 2.7.1.71
   ATP + Shikimate -> ADP + H+ + Shikimate 5-phosphate  (cytosol)
   Genes: YT_bin_39_GM002009
   Rhea 13121, 13122; KEGG R02412; MetaNetX MNXR104379

6. 3-phosphoshikimate 1-carboxyvinyltransferase (PSCVT), EC 2.5.1.19
   Phosphoenolpyruvate + Shikimate 5-phosphate <-> 5-O-(1-Carboxyvinyl)-3-phosphoshikimate + Phosphate  (cytosol)
   Genes: YT_bin_39_GM001675
   Rhea 21256, 21257; KEGG R03460; MetaNetX MNXR103226

7. Chorismate synthase (CHORS), EC 4.2.3.5
   5-O-(1-Carboxyvinyl)-3-phosphoshikimate -> Chorismate + Phosphate  (cytosol)
   Rhea 21020, 21021; KEGG R01714; MetaNetX MNXR96709

8. Anthranilate synthase (ANS), EC 4.1.3.27
   Chorismate + L-Glutamine -> Anthranilate + L-Glutamate + H+ + Pyruvate  (cytosol)
   Genes: YT_bin_39_GM000088 or YT_bin_39_GM000416 or YT_bin_39_GM000417 or (YT_bin_39_GM000416 and YT_bin_39_GM000417) or (YT_bin_39_GM000417 and YT_bin_39_GM001012)
   Rhea 21732, 21733; KEGG R00986; MetaNetX MNXR95843

9. Anthranilate phosphoribosyltransferase (ANPRT), EC 2.4.2.18
   Anthranilate + 5-Phospho-alpha-D-ribose 1-diphosphate -> Diphosphate + N-(5-Phospho-D-ribosyl)anthranilate  (cytosol)
   Genes: YT_bin_39_GM000088 or YT_bin_39_GM000417
   Rhea 11768, 11769; KEGG R01073; MetaNetX MNXR95842

10. Phosphoribosylanthranilate isomerase (irreversible) (PRAIi), EC 5.3.1.24
   N-(5-Phospho-D-ribosyl)anthranilate -> 1-(2-Carboxyphenylamino)-1-deoxy-D-ribulose 5-phosphate  (cytosol)
   Genes: YT_bin_39_GM000087
   Rhea 21540, 21541; KEGG R03509; MetaNetX MNXR103156

11. Indole-3-glycerol-phosphate synthase (IGPS), EC 4.1.1.48
   1-(2-Carboxyphenylamino)-1-deoxy-D-ribulose 5-phosphate + H+ -> C'-(3-Indolyl)-glycerol 3-phosphate + CO2 + H2O  (cytosol)
   Genes: YT_bin_39_GM000417 or YT_bin_39_GM002062
   Rhea 23476, 23477; KEGG R03508; MetaNetX MNXR100814

12. Tryptophan synthase (indoleglycerol phosphate) (TRPS1), EC 4.2.1.20
   C'-(3-Indolyl)-glycerol 3-phosphate + L-Serine -> Glyceraldehyde 3-phosphate + H2O + L-Tryptophan  (cytosol)
   Genes: YT_bin_39_GM000086 or YT_bin_39_GM000346 or (YT_bin_39_GM000086 and YT_bin_39_GM000346) or (YT_bin_39_GM000086 and YT_bin_39_GM000961)
   Rhea 10532, 10533; KEGG R02722; MetaNetX MNXR104343

13. Tryptophan synthase (indoleglycerol phosphate) (TRPS3), EC 4.1.2.8, 4.2.1.20
   C'-(3-Indolyl)-glycerol 3-phosphate -> Glyceraldehyde 3-phosphate + Indole  (cytosol)
   Genes: YT_bin_39_GM000086 or (YT_bin_39_GM000086 and YT_bin_39_GM000961)
   Rhea 14081, 14082; KEGG R02340; MetaNetX MNXR99889

14. Tryptophan synthase (indole) (TRPS2), EC 4.2.1.122, 4.2.1.20
   Indole + L-Serine -> H2O + L-Tryptophan  (cytosol)
   Genes: YT_bin_39_GM000086 or YT_bin_39_GM000346 or (YT_bin_39_GM000086 and YT_bin_39_GM000961)
   Rhea 26434, 26435; KEGG R00674; MetaNetX MNXR104946

15. Phenylalanine transaminase (PHETA1), EC 2.6.1.1, 2.6.1.5, 2.6.1.57, 2.6.1.9
   2-Oxoglutarate + L-Phenylalanine <-> L-Glutamate + Phenylpyruvate  (cytosol)
   Genes: YT_bin_39_GM000751 or YT_bin_39_GM001688 or YT_bin_39_GM001962
   Rhea 25152, 25153; KEGG R00694; MetaNetX MNXR126234

16. Tyrosine transaminase (TYRTA), EC 2.6.1.1, 2.6.1.5, 2.6.1.57, 2.6.1.9
   2-Oxoglutarate + L-Tyrosine <-> 3-(4-Hydroxyphenyl)pyruvate + L-Glutamate  (cytosol)
   Genes: YT_bin_39_GM000751 or YT_bin_39_GM001688 or YT_bin_39_GM001962
   Rhea 15093, 15094; KEGG R00734; MetaNetX MNXR105000

Genes: YT_bin_39_GM000088, YT_bin_39_GM000417, YT_bin_39_GM000416, YT_bin_39_GM001012, YT_bin_39_GM001167, YT_bin_39_GM001410, YT_bin_39_GM000236, YT_bin_39_GM002062, YT_bin_39_GM000751, YT_bin_39_GM001688, YT_bin_39_GM001962, YT_bin_39_GM000087, YT_bin_39_GM001675, YT_bin_39_GM001219, YT_bin_39_GM002009, YT_bin_39_GM000086, YT_bin_39_GM000346, YT_bin_39_GM000961